Metabolic pathways - Xenorhabdus bovienii SS-2004 (part 8 of 8)
KEGG pathway xbo01100
Organism: Xenorhabdus bovienii SS-2004 (Prokaryotes > Bacteria > Enterobacteria > Xenorhabdus)
The steps and any description are KEGG's general ones. This genome's genes are matched to them by orthology.

## Further reactions
Peptide <=> L-Proline. Peptide + H2O <=> L-Proline + Peptide (R00135, EC 3.4.11.5). Catalysed by proline iminopeptidase: XBJ1_2559.
4-Hydroxy-2-oxoglutarate <=> Glyoxylate. 4-Hydroxy-2-oxoglutarate <=> Pyruvate + Glyoxylate (R00470, EC 4.1.3.42). Catalysed by 2-dehydro-3-deoxyphosphogluconate aldolase / (4S)-4-hydroxy-2-oxoglutarate aldolase: eda.
L-Asparagine <=> L-Aspartate. ATP + L-Aspartate + Ammonia <=> AMP + Diphosphate + L-Asparagine (R00483, EC 6.3.1.1). Catalysed by aspartate--ammonia ligase: asnA (XBJ1_0034).
L-Asparagine <=> L-Aspartate. L-Asparagine + H2O <=> L-Aspartate + Ammonia (R00485, EC 3.5.1.1). Catalysed by L-asparaginase: ansB (XBJ1_0818), ansA (XBJ1_2448).
L-Asparagine <=> L-Aspartate. ATP + L-Aspartate + L-Glutamine + H2O <=> AMP + Diphosphate + L-Asparagine + L-Glutamate (R00578, EC 6.3.5.4). Catalysed by asparagine synthase (glutamine-hydrolysing): XBJ1_3770, XBJ1_4320.
ITP <=> IDP. ITP + H2O <=> IDP + Orthophosphate (R00719, EC 3.6.1.73). Catalysed by inosine/xanthosine triphosphatase: XBJ1_3522.
ITP <=> IMP. ITP + H2O <=> IMP + Diphosphate (R00720, EC 3.6.1.66). Catalysed by XTP/dITP diphosphohydrolase: XBJ1_3345; nucleoside triphosphate diphosphatase: XBJ1_3653.
ITP <=> IDP. ATP + IDP <=> ADP + ITP (R00722, EC 2.7.4.6). Catalysed by nucleoside-diphosphate kinase: ndk.
Ethanol <=> Acetaldehyde. Ethanol + NAD+ <=> Acetaldehyde + NADH + H+ (R00754, EC 1.1.1.1). Catalysed by S-(hydroxymethyl)glutathione dehydrogenase / alcohol dehydrogenase: adhC; acetaldehyde dehydrogenase / alcohol dehydrogenase: adhE; alcohol dehydrogenase: yiaY.
D-Sorbitol <=> D-Fructose. D-Sorbitol + NAD+ <=> D-Fructose + NADH + H+ (R00875, EC 1.1.1.14). Catalysed by L-iditol 2-dehydrogenase: XBJ1_4037.
D-Ribose <=> D-Ribose 5-phosphate. ATP + D-Ribose <=> ADP + D-Ribose 5-phosphate (R01051, EC 2.7.1.15). Catalysed by ribokinase: rbsK (XBJ1_0041).
ADP-ribose <=> D-Ribose 5-phosphate. ADP-ribose + H2O <=> AMP + D-Ribose 5-phosphate (R01054, EC 3.6.1.13, 3.6.1.-). Catalysed by ADP-ribose diphosphatase: nudF (XBJ1_1813); ADP compounds hydrolase: XBJ1_0067.
Butanal <=> Butanoyl-CoA. Butanal + CoA + NAD+ <=> Butanoyl-CoA + NADH + H+ (R01172, EC 1.2.1.10). Catalysed by acetaldehyde dehydrogenase (acetylating): XBJ1_0406; acetaldehyde dehydrogenase / alcohol dehydrogenase: adhE.
O-Acetyl-L-homoserine <=> L-Homocysteine. O-Acetyl-L-homoserine + Hydrogen sulfide <=> L-Homocysteine + Acetate (R01287, EC 2.5.1.49). Catalysed by O-acetylhomoserine (thiol)-lyase: metY.
2-Oxosuccinamate <=> Oxaloacetate. 2-Oxosuccinamate + H2O <=> Oxaloacetate + Ammonia (R00348, EC 3.5.1.3). Catalysed by omega-amidase: yafV.
Acyl-[acyl-carrier protein] <=> trans-2,3-Dehydroacyl-[acyl-carrier protein]. Acyl-[acyl-carrier protein] + NADP+ <=> trans-2,3-Dehydroacyl-[acyl-carrier protein] + NADPH + H+ (R01404, EC 1.3.1.10). Catalysed by enoyl-[acyl-carrier protein] reductase I: fabI.
Cob(I)alamin <=> Cobamide coenzyme. ATP + Cob(I)alamin <=> Triphosphate + Cobamide coenzyme (R01492, EC 2.5.1.17). Catalysed by cob(I)alamin adenosyltransferase: btuR.
Deoxycytidine <=> dCMP. dCMP + H2O <=> Deoxycytidine + Orthophosphate (R01664, EC 3.1.3.5, 3.1.3.89). Catalysed by 5'/3'-nucleotidase: surE; 5'-deoxynucleotidase: XBJ1_2930; 5'-nucleotidase / UDP-sugar diphosphatase: ushA.
Pyridoxal <=> Pyridoxamine. Pyridoxamine + H2O + Oxygen <=> Pyridoxal + Ammonia + Hydrogen peroxide (R01710, EC 1.4.3.5). Catalysed by pyridoxamine 5'-phosphate oxidase: pdxH.
Pyridoxal <=> Pyridoxine. Pyridoxine + Oxygen <=> Pyridoxal + Hydrogen peroxide (R01711, EC 1.4.3.5). Catalysed by pyridoxamine 5'-phosphate oxidase: pdxH.
(R)-S-Lactoylglutathione <=> (R)-Lactate. (R)-S-Lactoylglutathione + H2O <=> Glutathione + (R)-Lactate (R01736, EC 3.1.2.6). Catalysed by hydroxyacylglutathione hydrolase: ycbL (XBJ1_0797), gloB (XBJ1_3072).
O-Acetyl-L-homoserine <=> L-Homoserine. Acetyl-CoA + L-Homoserine <=> CoA + O-Acetyl-L-homoserine (R01776, EC 2.3.1.31). Catalysed by homoserine O-succinyltransferase/O-acetyltransferase: metA.
O-Acetyl-L-homoserine <=> L-Homocysteine. O-Acetyl-L-homoserine + Thiosulfate + Thioredoxin + H+ <=> L-Homocysteine + Sulfite + Thioredoxin disulfide + Acetate (R02026). Catalysed by cystathionine gamma-synthase: metB; O-acetylhomoserine (thiol)-lyase: metY.
Imidazole-4-acetaldehyde <=> Imidazole-4-acetate. Imidazole-4-acetaldehyde + NAD+ + H2O <=> Imidazole-4-acetate + NADH + H+ (R04065, EC 1.2.1.3). Catalysed by aldehyde dehydrogenase (NAD+): aldB.
Mannitol <=> D-Mannitol 1-phosphate. D-Mannitol 1-phosphate + H2O <=> Mannitol + Orthophosphate (R02167, EC 3.1.3.22). Catalysed by mannitol-1-/sugar-/sorbitol-6-phosphatase: yfbT (XBJ1_1113), yfbT (XBJ1_2932).
(S)-Lactaldehyde <=> Methylglyoxal. (S)-Lactaldehyde + NAD+ <=> Methylglyoxal + NADH + H+ (R10715, EC 1.1.1.6). Catalysed by glycerol dehydrogenase: gldA.
Nicotinamide-beta-riboside <=> Nicotinamide. Nicotinamide-beta-riboside + Orthophosphate <=> Nicotinamide + alpha-D-Ribose 1-phosphate (R02294, EC 2.4.2.1). Catalysed by purine-nucleoside phosphorylase: deoD.
Nicotinamide-beta-riboside <=> Nicotinamide D-ribonucleotide. Nicotinamide D-ribonucleotide + H2O <=> Nicotinamide-beta-riboside + Orthophosphate (R02323, EC 3.1.3.5). Catalysed by 5'/3'-nucleotidase: surE; 5'-nucleotidase / UDP-sugar diphosphatase: ushA.
Nicotinamide D-ribonucleotide <=> NAD+. NAD+ + H2O <=> AMP + Nicotinamide D-ribonucleotide (R00103, EC 3.6.1.22, 3.6.1.9). Catalysed by NAD+ diphosphatase: XBJ1_4025; nucleoside triphosphate diphosphatase: XBJ1_3653.
Nicotinamide D-ribonucleotide <=> NAD+. ATP + Nicotinamide D-ribonucleotide <=> Diphosphate + NAD+ (R00137, EC 2.7.7.1, 2.7.7.18). Catalysed by nicotinate-nucleotide adenylyltransferase: nadD; HTH-type transcriptional regulator, transcriptional repressor of NAD biosynthesis genes: nadR.
Nicotinamide D-ribonucleotide <=> Nicotinate D-ribonucleotide. Nicotinamide D-ribonucleotide + H2O <=> Nicotinate D-ribonucleotide + Ammonia (R02322, EC 3.5.1.42). Catalysed by nicotinamide-nucleotide amidase: XBJ1_3288.
Nicotinamide-beta-riboside <=> Nicotinamide D-ribonucleotide. ATP + Nicotinamide-beta-riboside <=> ADP + Nicotinamide D-ribonucleotide (R02324, EC 2.7.1.22). Catalysed by HTH-type transcriptional regulator, transcriptional repressor of NAD biosynthesis genes: nadR.
Deoxycytidine <=> Deoxyuridine. Deoxycytidine + H2O <=> Deoxyuridine + Ammonia (R02485, EC 3.5.4.5). Catalysed by cytidine deaminase: cdd.
Deoxyuridine <=> dUMP. ATP + Deoxyuridine <=> ADP + dUMP (R02099, EC 2.7.1.21). Catalysed by thymidine kinase: tdk.
Deoxyuridine <=> dUMP. dUMP + H2O <=> Deoxyuridine + Orthophosphate (R02102, EC 3.1.3.5, 3.1.3.89). Catalysed by 5'/3'-nucleotidase: surE; 5'-deoxynucleotidase: XBJ1_2930; 5'-nucleotidase / UDP-sugar diphosphatase: ushA.
Deoxyuridine <=> Uracil. Deoxyuridine + Orthophosphate <=> Uracil + 2-Deoxy-D-ribose 1-phosphate (R02484, EC 2.4.2.3, 2.4.2.4, 2.4.2.1). Catalysed by uridine phosphorylase: udp; thymidine phosphorylase: deoA; purine-nucleoside phosphorylase: deoD.
(R)-Lactaldehyde <=> Methylglyoxal. (R)-Lactaldehyde + NAD+ <=> Methylglyoxal + NADH + H+ (R02527, EC 1.1.1.79). Catalysed by glyoxylate/hydroxypyruvate reductase: ghrA.
(R)-S-Lactoylglutathione <=> Methylglyoxal. (R)-S-Lactoylglutathione <=> Glutathione + Methylglyoxal (R02530, EC 4.4.1.5). Catalysed by lactoylglutathione lyase: gloA (XBJ1_2164), XBJ1_2174, gloA (XBJ1_2491).
beta-D-Fructose 6-phosphate <=> alpha-D-Glucose 6-phosphate. alpha-D-Glucose 6-phosphate <=> beta-D-Fructose 6-phosphate (R02740, EC 5.3.1.9). Catalysed by glucose-6-phosphate isomerase: pgi.
2-Deoxy-D-ribose 1-phosphate <=> 2-Deoxy-D-ribose 5-phosphate (R02749, EC 5.4.2.7). Catalysed by phosphopentomutase: deoB.
2-Deoxy-D-ribose 5-phosphate <=> D-Glyceraldehyde 3-phosphate. 2-Deoxy-D-ribose 5-phosphate <=> D-Glyceraldehyde 3-phosphate + Acetaldehyde (R01066, EC 4.1.2.4). Catalysed by deoxyribose-phosphate aldolase: deoC (XBJ1_3542).
2-Deoxy-D-ribose 5-phosphate <=> Deoxyribose. 2-Deoxy-D-ribose 5-phosphate + ADP <=> Deoxyribose + ATP (R02750, EC 2.7.1.15). Catalysed by ribokinase: rbsK.
3-Oxoacyl-[acyl-carrier protein] <=> (3R)-3-Hydroxyacyl-[acyl-carrier protein]. (3R)-3-Hydroxyacyl-[acyl-carrier protein] + NADP+ <=> 3-Oxoacyl-[acyl-carrier protein] + NADPH + H+ (R02767, EC 1.1.1.100). Catalysed by 3-oxoacyl-[acyl-carrier protein] reductase: XBJ1_1403, fabG, XBJ1_2950.
(3R)-3-Hydroxyacyl-[acyl-carrier protein] <=> trans-2,3-Dehydroacyl-[acyl-carrier protein]. (3R)-3-Hydroxyacyl-[acyl-carrier protein] <=> trans-2,3-Dehydroacyl-[acyl-carrier protein] + H2O (R10208, EC 4.2.1.59). Catalysed by 3-hydroxyacyl-[acyl-carrier protein] dehydratase / trans-2-decenoyl-[acyl-carrier protein] isomerase: fabA; 3-hydroxyacyl-[acyl-carrier-protein] dehydratase: fabZ.
UDP-N-acetylmuramoyl-L-alanine <=> UDP-N-acetylmuramoyl-L-alanyl-D-glutamate. ATP + UDP-N-acetylmuramoyl-L-alanine + D-Glutamate <=> ADP + Orthophosphate + UDP-N-acetylmuramoyl-L-alanyl-D-glutamate (R02783, EC 6.3.2.9). Catalysed by UDP-N-acetylmuramoylalanine--D-glutamate ligase: murD (XBJ1_3478).
UDP-N-acetylmuramoyl-L-alanyl-gamma-D-glutamyl-L-lysine <=> UDPMurNAc(oyl-L-Ala-D-gamma-Glu-L-Lys-D-Ala-D-Ala). ATP + UDP-N-acetylmuramoyl-L-alanyl-gamma-D-glutamyl-L-lysine + D-Alanyl-D-alanine <=> ADP + Orthophosphate + UDPMurNAc(oyl-L-Ala-D-gamma-Glu-L-Lys-D-Ala-D-Ala) (R04573, EC 6.3.2.10). Catalysed by UDP-N-acetylmuramoyl-tripeptide--D-alanyl-D-alanine ligase: murF.
UDPMurNAc(oyl-L-Ala-D-gamma-Glu-L-Lys-D-Ala-D-Ala) <=> MurAc(oyl-L-Ala-D-gamma-Glu-L-Lys-D-Ala-D-Ala)-diphospho-undecaprenol. UDPMurNAc(oyl-L-Ala-D-gamma-Glu-L-Lys-D-Ala-D-Ala) + di-trans,poly-cis-Undecaprenyl phosphate <=> UMP + MurAc(oyl-L-Ala-D-gamma-Glu-L-Lys-D-Ala-D-Ala)-diphospho-undecaprenol (R05629, EC 2.7.8.13). Catalysed by phospho-N-acetylmuramoyl-pentapeptide-transferase: mraY.
MurAc(oyl-L-Ala-D-gamma-Glu-L-Lys-D-Ala-D-Ala)-diphospho-undecaprenol <=> Undecaprenyl-diphospho-N-acetylmuramoyl-(N-acetylglucosamine)-L-alanyl-gamma-D-glutamyl-L-lysyl-D-alanyl-D-alanine. MurAc(oyl-L-Ala-D-gamma-Glu-L-Lys-D-Ala-D-Ala)-diphospho-undecaprenol + UDP-N-acetyl-alpha-D-glucosamine <=> Undecaprenyl-diphospho-N-acetylmuramoyl-(N-acetylglucosamine)-L-alanyl-gamma-D-glutamyl-L-lysyl-D-alanyl-D-alanine + UDP (R05662, EC 2.4.1.227). Catalysed by UDP-N-acetylglucosamine--N-acetylmuramyl-(pentapeptide) pyrophosphoryl-undecaprenol N-acetylglucosamine transferase: murG.
XTP <=> Xanthosine 5'-phosphate. XTP + H2O <=> Xanthosine 5'-phosphate + Diphosphate (R02720, EC 3.6.1.66). Catalysed by XTP/dITP diphosphohydrolase: XBJ1_3345.
Pantetheine <=> Pantetheine 4'-phosphate. ATP + Pantetheine <=> ADP + Pantetheine 4'-phosphate (R02971, EC 2.7.1.33). Catalysed by type I pantothenate kinase: coaA.
UDP-N-acetylmuramoyl-L-alanine <=> UDP-N-acetylmuramate. ATP + UDP-N-acetylmuramate + L-Alanine <=> ADP + Orthophosphate + UDP-N-acetylmuramoyl-L-alanine (R03193, EC 6.3.2.8). Catalysed by UDP-N-acetylmuramate--alanine ligase: murC (XBJ1_3475).
O-Acetyl-L-homoserine <=> L-Cystathionine. O-Acetyl-L-homoserine + L-Cysteine <=> L-Cystathionine + Acetate (R03217, EC 2.5.1.48). Catalysed by cystathionine gamma-synthase: metB.
4-Trimethylammoniobutanal <=> 4-Trimethylammoniobutanoate. 4-Trimethylammoniobutanal + NAD+ + H2O <=> 4-Trimethylammoniobutanoate + NADH + H+ (R03283, EC 1.2.1.3). Catalysed by aldehyde dehydrogenase (NAD+): aldB.
3-Hydroxyphenylacetate <=> 3,4-Dihydroxyphenylacetate. 3-Hydroxyphenylacetate + Oxygen + NADH + H+ <=> 3,4-Dihydroxyphenylacetate + NAD+ + H2O (R03299, EC 1.14.14.9). Catalysed by 4-hydroxyphenylacetate 3-monooxygenase: XBJ1_3600; flavin reductase (NADH): ycdH.
Pseudouridine <=> Pseudouridine 5'-phosphate. ATP + Pseudouridine <=> ADP + Pseudouridine 5'-phosphate (R03315, EC 2.7.1.83). Catalysed by pseudouridine kinase: yeiC (XBJ1_0426).
2',3'-Cyclic AMP <=> 3'-AMP. 2',3'-Cyclic AMP + H2O <=> 3'-AMP (R03537, EC 3.1.4.16). Catalysed by 2',3'-cyclic-nucleotide 2'-phosphodiesterase / 3'-nucleotidase: cpdB (XBJ1_1698).
3'-AMP <=> Adenosine. 3'-AMP + H2O <=> Adenosine + Orthophosphate (R01562, EC 3.1.3.6). Catalysed by 2',3'-cyclic-nucleotide 2'-phosphodiesterase / 3'-nucleotidase: cpdB; 5'/3'-nucleotidase: surE.
2',3'-Cyclic UMP <=> 3'-UMP. 2',3'-Cyclic UMP + H2O <=> 3'-UMP (R03538, EC 3.1.4.16). Catalysed by 2',3'-cyclic-nucleotide 2'-phosphodiesterase / 3'-nucleotidase: cpdB.
3'-UMP <=> Uridine. 3'-UMP + H2O <=> Uridine + Orthophosphate (R01877, EC 3.1.3.6). Catalysed by 2',3'-cyclic-nucleotide 2'-phosphodiesterase / 3'-nucleotidase: cpdB; 5'/3'-nucleotidase: surE.
Carbamate <=> Carbamoyl phosphate. ATP + Carbamate <=> ADP + Carbamoyl phosphate (R01395, EC 6.3.5.5). Catalysed by carbamoyl-phosphate synthase large subunit: carB; carbamoyl-phosphate synthase small subunit: carA.
Glutaminyl-tRNA <=> L-Glutamine. ATP + L-Glutamine + tRNA(Gln) <=> AMP + Diphosphate + Glutaminyl-tRNA (R03652, EC 6.1.1.18). Catalysed by glutaminyl-tRNA synthetase: glnS (XBJ1_1110).
Phylloquinone <=> Phylloquinol. Phylloquinone + NADH + H+ <=> Phylloquinol + NAD+ (R03816, EC 1.6.5.2). Catalysed by NAD(P)H dehydrogenase (quinone): XBJ1_3743.
2',3'-Cyclic CMP <=> 3'-CMP. 2',3'-Cyclic CMP + H2O <=> 3'-CMP (R03929, EC 3.1.4.16). Catalysed by 2',3'-cyclic-nucleotide 2'-phosphodiesterase / 3'-nucleotidase: cpdB.
3'-CMP <=> Cytidine. 3'-CMP + H2O <=> Cytidine + Orthophosphate (R02370, EC 3.1.3.6). Catalysed by 2',3'-cyclic-nucleotide 2'-phosphodiesterase / 3'-nucleotidase: cpdB; 5'/3'-nucleotidase: surE.
3-Hydroxyisovaleryl-CoA <=> 3-Methylcrotonyl-CoA. 3-Hydroxyisovaleryl-CoA <=> 3-Methylcrotonyl-CoA + H2O (R04137, EC 4.2.1.17). Catalysed by enoyl-CoA hydratase: paaF; 3-hydroxyacyl-CoA dehydrogenase / enoyl-CoA hydratase / 3-hydroxybutyryl-CoA epimerase: fadJ; 3-hydroxyacyl-CoA dehydrogenase / enoyl-CoA hydratase / 3-hydroxybutyryl-CoA epimerase / enoyl-CoA isomerase: fadB.
Globoside <=> alpha-D-Galactosyl-(1->4)-beta-D-galactosyl-(1->4)-beta-D-glucosyl-(1<->1)-ceramide. alpha-D-Galactosyl-(1->4)-beta-D-galactosyl-(1->4)-beta-D-glucosyl-(1<->1)-ceramide + N-Acetyl-D-galactosamine <=> Globoside + H2O (R04184, EC 3.2.1.52). Catalysed by hexosaminidase: XBJ1_1109.
(2S,3S)-3-Hydroxy-2-methylbutanoyl-CoA <=> 2-Methylacetoacetyl-CoA. (2S,3S)-3-Hydroxy-2-methylbutanoyl-CoA + NAD+ <=> 2-Methylacetoacetyl-CoA + NADH + H+ (R04203, EC 1.1.1.35). Catalysed by 3-hydroxyacyl-CoA dehydrogenase / enoyl-CoA hydratase / 3-hydroxybutyryl-CoA epimerase: fadJ; 3-hydroxyacyl-CoA dehydrogenase / enoyl-CoA hydratase / 3-hydroxybutyryl-CoA epimerase / enoyl-CoA isomerase: fadB.
(2S,3S)-3-Hydroxy-2-methylbutanoyl-CoA <=> 2-Methylbut-2-enoyl-CoA. (2S,3S)-3-Hydroxy-2-methylbutanoyl-CoA <=> 2-Methylbut-2-enoyl-CoA + H2O (R04204, EC 4.2.1.17). Catalysed by enoyl-CoA hydratase: paaF; 3-hydroxyacyl-CoA dehydrogenase / enoyl-CoA hydratase / 3-hydroxybutyryl-CoA epimerase: fadJ; 3-hydroxyacyl-CoA dehydrogenase / enoyl-CoA hydratase / 3-hydroxybutyryl-CoA epimerase / enoyl-CoA isomerase: fadB.
N-Acetyl-D-galactosaminyl-(N-acetylneuraminyl)-D-galactosyl-D-glucosylceramide <=> GM3. N-Acetyl-D-galactosaminyl-(N-acetylneuraminyl)-D-galactosyl-D-glucosylceramide + H2O <=> GM3 + N-Acetyl-D-galactosamine (R04586, EC 3.2.1.52). Catalysed by hexosaminidase: XBJ1_1109.
5-Hydroxyindoleacetaldehyde <=> 5-Hydroxyindoleacetate. 5-Hydroxyindoleacetaldehyde + NAD+ + H2O <=> 5-Hydroxyindoleacetate + H+ + NADH (R04903, EC 1.2.1.3). Catalysed by aldehyde dehydrogenase (NAD+): aldB.
Se-Methyl-L-selenocysteine <=> Methaneselenol. Se-Methyl-L-selenocysteine + H2O <=> Pyruvate + Ammonia + Methaneselenol (R09366, EC 4.4.1.1). Catalysed by cystathionine gamma-lyase: metB.
L-Selenocysteine <=> L-Selenocystathionine. O-Phosphorylhomoserine + L-Selenocysteine <=> L-Selenocystathionine + Orthophosphate (R04944, EC 2.5.1.48). Catalysed by cystathionine gamma-synthase: metB.
L-Selenocystathionine <=> Selenohomocysteine. L-Selenocystathionine + H2O <=> Selenohomocysteine + Ammonia + Pyruvate (R04941, EC 4.4.1.13). Catalysed by cysteine-S-conjugate beta-lyase: metC.
Selenohomocysteine <=> L-Selenomethionine. Selenohomocysteine + 5-Methyltetrahydropteroyltri-L-glutamate <=> L-Selenomethionine + Tetrahydropteroyltri-L-glutamate (R09365, EC 2.1.1.14). Catalysed by 5-methyltetrahydropteroyltriglutamate--homocysteine methyltransferase: metE.
L-Selenomethionine <=> Methaneselenol. L-Selenomethionine + H2O <=> Methaneselenol + Ammonia + 2-Oxobutanoate (R04770, EC 4.4.1.1). Catalysed by cystathionine gamma-lyase: metB.
L-Selenomethionine <=> Selenomethionyl-tRNA(Met). ATP + L-Selenomethionine + tRNA(Met) <=> AMP + Diphosphate + Selenomethionyl-tRNA(Met) (R04773, EC 6.1.1.10). Catalysed by methionyl-tRNA synthetase: metG (XBJ1_0935).
L-Selenocysteine <=> L-Selenocystathionine. O-Succinyl-L-homoserine + L-Selenocysteine <=> L-Selenocystathionine + Succinate (R04946, EC 2.5.1.48). Catalysed by cystathionine gamma-synthase: metB.
GA2 <=> Lactosylceramide. GA2 + H2O <=> Lactosylceramide + N-Acetyl-D-galactosamine (R03492, EC 3.2.1.52). Catalysed by hexosaminidase: XBJ1_1109.
2',3'-Cyclic GMP <=> Guanosine 3'-phosphate. 2',3'-Cyclic GMP + H2O <=> Guanosine 3'-phosphate (R05135, EC 3.1.4.16). Catalysed by 2',3'-cyclic-nucleotide 2'-phosphodiesterase / 3'-nucleotidase: cpdB.
Guanosine 3'-phosphate <=> Guanosine. Guanosine 3'-phosphate + H2O <=> Guanosine + Orthophosphate (R02148, EC 3.1.3.6). Catalysed by 2',3'-cyclic-nucleotide 2'-phosphodiesterase / 3'-nucleotidase: cpdB; 5'/3'-nucleotidase: surE.
trans-3-Chloroacrylic acid <=> trans-3-Chloroallyl aldehyde. trans-3-Chloroallyl aldehyde + H2O <=> trans-3-Chloroacrylic acid + 2 H+ (R05237, EC 1.2.1.3). Catalysed by aldehyde dehydrogenase (NAD+): aldB.
trans-3-Chloroallyl aldehyde <=> trans-3-Chloro-2-propene-1-ol. trans-3-Chloro-2-propene-1-ol + NAD+ <=> trans-3-Chloroallyl aldehyde + NADH + H+ (R05233, EC 1.1.1.1). Catalysed by S-(hydroxymethyl)glutathione dehydrogenase / alcohol dehydrogenase: adhC; acetaldehyde dehydrogenase / alcohol dehydrogenase: adhE; alcohol dehydrogenase: yiaY.
cis-3-Chloroacrylic acid <=> cis-3-Chloroallyl aldehyde. cis-3-Chloroallyl aldehyde + H2O <=> cis-3-Chloroacrylic acid + 2 H+ (R05238, EC 1.2.1.3). Catalysed by aldehyde dehydrogenase (NAD+): aldB.
cis-3-Chloroallyl aldehyde <=> cis-3-Chloro-2-propene-1-ol. cis-3-Chloro-2-propene-1-ol + NAD+ <=> cis-3-Chloroallyl aldehyde + NADH + H+ (R05234, EC 1.1.1.1). Catalysed by S-(hydroxymethyl)glutathione dehydrogenase / alcohol dehydrogenase: adhC; acetaldehyde dehydrogenase / alcohol dehydrogenase: adhE; alcohol dehydrogenase: yiaY.
Chloroacetic acid <=> Chloroacetaldehyde. Chloroacetaldehyde + NAD+ + H2O <=> Chloroacetic acid + NADH + H+ (R05286, EC 1.2.1.3). Catalysed by aldehyde dehydrogenase (NAD+): aldB.
Reduced riboflavin <=> Riboflavin. Reduced riboflavin + NADP+ <=> Riboflavin + NADPH + H+ (R05707, EC 1.5.1.41). Catalysed by NAD(P)H-flavin reductase: fre.
Cobalt-precorrin 3 <=> Cobalt-precorrin 4. Cobalt-precorrin 3 + S-Adenosyl-L-methionine <=> Cobalt-precorrin 4 + S-Adenosyl-L-homocysteine (R05809, EC 2.1.1.131). Catalysed by precorrin-3B C17-methyltransferase / cobalt-factor III methyltransferase: XBJ1_0844.
(R)-Lipoate <=> Lipoyl-AMP. ATP + (R)-Lipoate <=> Diphosphate + Lipoyl-AMP (R07770, EC 6.3.1.20). Catalysed by lipoate---protein ligase: lplA.
FADH2 <=> FAD. FADH2 + NAD+ <=> FAD + NADH + H+ (R09748, EC 1.5.1.36). Catalysed by flavin reductase (NADH): ycdH.
Reduced riboflavin <=> Riboflavin. Reduced riboflavin + NAD+ <=> Riboflavin + NADH + H+ (R09750, EC 1.5.1.36, 1.5.1.41). Catalysed by flavin reductase (NADH): ycdH; NAD(P)H-flavin reductase: fre.
Propan-2-ol <=> Acetone. Propan-2-ol + NAD+ <=> Acetone + NADH + H+ (R10703, EC 1.1.1.-). Catalysed by alcohol dehydrogenase: XBJ1_3099.
Propane-1,2-diol <=> Hydroxyacetone. Propane-1,2-diol + NAD+ <=> Hydroxyacetone + NADH + H+ (R10717, EC 1.1.1.6). Catalysed by glycerol dehydrogenase: gldA.
L-Allothreonine <=> L-2-Amino-3-oxobutanoic acid. L-Allothreonine + NADP+ <=> L-2-Amino-3-oxobutanoic acid + NADPH + H+ (R10851, EC 1.1.1.381). Catalysed by 3-hydroxy acid dehydrogenase / malonic semialdehyde reductase: ydfG.
(S)-2-Aminobutanoate <=> 2-Oxobutanoate. (S)-2-Aminobutanoate + 2-Oxoglutarate <=> 2-Oxobutanoate + L-Glutamate (R10991, EC 2.6.1.42). Catalysed by branched-chain amino acid aminotransferase: ilvE.
(S)-2-Aminobutanoate <=> gamma-L-Glutamyl-L-2-aminobutyrate. ATP + L-Glutamate + (S)-2-Aminobutanoate <=> ADP + Orthophosphate + gamma-L-Glutamyl-L-2-aminobutyrate (R10993, EC 6.3.2.2). Catalysed by glutamate---cysteine ligase: gshA.
gamma-L-Glutamyl-L-2-aminobutyrate <=> Ophthalmate. ATP + gamma-L-Glutamyl-L-2-aminobutyrate + Glycine <=> ADP + Orthophosphate + Ophthalmate (R10994, EC 6.3.2.3). Catalysed by glutathione synthase: gshB.
(R)-Lipoate <=> Enzyme N6-(lipoyl)lysine. ATP + (R)-Lipoate + [Lipoyl-carrier protein]-L-lysine <=> Protein N6-(lipoyl)lysine + AMP + Diphosphate (R11143, EC 6.3.1.20). Catalysed by lipoate---protein ligase: lplA.
H. pylori KDO2-lipid IVA <=> Stearoyl-KDO2-lipid IVA. Octadecanoyl-[acyl-carrier protein] + H. pylori KDO2-lipid IVA <=> Stearoyl-KDO2-lipid IVA + Acyl-carrier protein (R12193, EC 2.3.1.-). Catalysed by Kdo2-lipid IVA lauroyltransferase/acyltransferase: lpxL.
Acyl-[acyl-carrier protein] <=> Acyl phosphate. Acyl-[acyl-carrier protein] + Orthophosphate <=> Acyl phosphate + Acyl-carrier protein (R12240, EC 2.3.1.274). Catalysed by phosphate acyltransferase: plsX (XBJ1_2862).
(R)-Lipoate <=> Lipoylprotein. ATP + (R)-Lipoate + Glycine cleavage system H <=> Lipoylprotein + AMP + Diphosphate (R12433, EC 6.3.1.20). Catalysed by lipoate---protein ligase: lplA.
Dihydrolipoate <=> Dihydrolipoyl-AMP. ATP + Dihydrolipoate <=> Dihydrolipoyl-AMP + Diphosphate (R12434). Catalysed by lipoate---protein ligase: lplA.
Acyl-[acyl-carrier protein] + Malonyl-[acyl-carrier protein] <=> 3-Oxoacyl-[acyl-carrier protein] + CO2 + Acyl-carrier protein (R02768, EC 2.3.1.179, 2.3.1.41). Catalysed by 3-oxoacyl-[acyl-carrier-protein] synthase I: fabB; 3-oxoacyl-[acyl-carrier-protein] synthase II: fabF.

## Other genes on the map
XBJ1_1051: Protein ybgT [K00424; EC 7.1.1.7]
atpB (XBJ1_0028): membrane-bound ATP synthase, F0 sector, subunit a, important for FO assembly [K02108]
atpF (XBJ1_0026): membrane-bound ATP synthase, F0 sector, subunit b [K02109]
atpE (XBJ1_0027): membrane-bound ATP synthase, F0 sector, subunit c [K02110]
atpA (XBJ1_0024): membrane-bound ATP synthase, F1 sector, alpha-subunit [K02111; EC 7.1.2.2, 7.2.2.1]
atpD (XBJ1_0022): membrane-bound ATP synthase, F1 sector, beta-subunit [K02112; EC 7.1.2.2, 7.2.2.1]
atpH (XBJ1_0025): membrane-bound ATP synthase, F1 sector, delta-subunit [K02113]
atpC (XBJ1_0021): membrane-bound ATP synthase, F1 sector, epsilon-subunit [K02114]
atpG (XBJ1_0023): membrane-bound ATP synthase, F1 sector, gamma-subunit [K02115]
cyoC (XBJ1_1648): cytochrome o ubiquinol oxidase, subunit III [K02299]
cyoD (XBJ1_1649): cytochrome o ubiquinol oxidase, subunit IV [K02300]
nagB (XBJ1_3175): glucosamine-6-phosphate deaminase [K02564; EC 3.5.99.6]
rfaC (XBJ1_4340): ADP-heptose; LPS heptosyl transferase I [K02841; EC 2.4.99.23]
rfaF (XBJ1_4339): ADP-heptose; LPS heptosyltransferase II [K02843; EC 2.4.99.24]
XBJ1_4347: Lipopolysaccharide core biosynthesis protein RfaG (Glucosyltransferase I) [K02844; EC 2.4.1.-]
XBJ1_4353: O-antigen ligase [K02847; EC 2.4.99.26]
rfaQ (XBJ1_4346): lipopolysaccharide core biosynthesis; modification of heptose region of core [K02849; EC 2.4.99.25]
ftsI (XBJ1_3482): division-specific transpeptidase, penicillin-binding protein 3 [K03587; EC 3.4.16.4]
mtgA (XBJ1_3856): peptidoglycan transglycosylase, biosynthetic [K03814; EC 2.4.99.28]
ndh (XBJ1_2845): respiratory NADH dehydrogenase 2; cupric reductase [K03885; EC 1.6.5.9]
mrcB (XBJ1_3664): bifunctional penicillin-binding protein 1b: glycosyl transferase (N-terminal); transpeptidase (C-terminal) [K05365; EC 2.4.99.28, 3.4.16.4]
mrcA (XBJ1_0065): bifunctional penicillin-binding protein 1a: transglycosylase (N-terminal); transpeptidase (C-terminal) [K05366; EC 2.4.99.28, 3.4.16.4]
pbpC (XBJ1_3018): transglycosylase of penicillin-binding protein 1c [K05367; EC 2.4.99.28]
mrdA (XBJ1_3212): cell elongation-specific transpeptidase of penicillin-binding protein 2 (peptidoglycan synthetase) [K05515; EC 3.4.16.4]
dacC (XBJ1_0912): D-alanyl-D-alanine carboxypeptidase; penicillin-binding protein 6a [K07258; EC 3.4.16.4]
dacA (XBJ1_3215): D-alanyl-D-alanine carboxypeptidase, penicillin-binding protein 5 [K07258; EC 3.4.16.4]
dacB (XBJ1_0358): D-alanyl-D-alanine carboxypeptidase, penicillin-binding protein 4 [K07259; EC 3.4.16.4, 3.4.21.-]
yhbT (XBJ1_0387): putative sterol carrier protein, SCP [K24843]

## Modules complete in this genome
Valine/isoleucine biosynthesis, pyruvate => valine / 2-oxobutanoate => isoleucine (M00019)
Serine biosynthesis, glycerate-3P => serine (M00020)
Cysteine biosynthesis, serine => cysteine (M00021)
Shikimate pathway, phosphoenolpyruvate + erythrose-4P => chorismate (M00022)
Tryptophan biosynthesis, chorismate => tryptophan (M00023)
Phenylalanine biosynthesis, chorismate => phenylpyruvate => phenylalanine (M00024)
Tyrosine biosynthesis, chorismate => HPP => tyrosine (M00025)
Riboflavin biosynthesis, plants and bacteria, GTP => riboflavin/FMN/FAD (M00125)
Tetrahydrofolate biosynthesis, GTP => THF (M00126)
Fumarate reductase, prokaryotes (M00150)
Histidine biosynthesis, PRPP => histidine (M00026)
Thiamine biosynthesis, prokaryotes, AIR (+ DXP/tyrosine) => TMP/TPP (M00127)
De novo purine biosynthesis, PRPP + glutamine => IMP (M00048)
Adenine ribonucleotide biosynthesis, IMP => ADP,ATP (M00049)
Guanine ribonucleotide biosynthesis, IMP => GDP,GTP (M00050)
De novo pyrimidine biosynthesis, glutamine (+ PRPP) => UMP (M00051)
Pyrimidine ribonucleotide biosynthesis, UMP => UDP/UTP,CDP/CTP (M00052)
Deoxyribonucleotide biosynthesis, ADP/GDP/CDP/UDP => dATP/dGTP/dCTP/dUTP (M00053)
beta-Oxidation, acyl-CoA synthesis (M00086)
KDO2-lipid A biosynthesis, Raetz pathway, LpxL-LpxM type (M00060)
CMP-KDO biosynthesis, ribulose-5P => CMP-KDO (M00063)
ADP-LDmanHep biosynthesis, sedoheptulose-7P => ADP-LDmanHep (M00064)
Cytochrome bd ubiquinol oxidase (M00153)
Cysteine biosynthesis, homocysteine + serine => cysteine (M00338)
Histidine degradation, histidine => N-formiminoglutamate => glutamate (M00045)
NADH:quinone oxidoreductase, prokaryotes (M00144)
Succinate dehydrogenase, prokaryotes (M00149)
Citrate cycle, first carbon oxidation, oxaloacetate => 2-oxoglutarate (M00010)
Citrate cycle, second carbon oxidation, 2-oxoglutarate => oxaloacetate (M00011)
Glyoxylate cycle (M00012)
Glycolysis, core module involving three-carbon compounds (M00002)
Gluconeogenesis, oxaloacetate => fructose-6P (M00003)
Pentose phosphate pathway (Pentose phosphate cycle) (M00004)
PRPP biosynthesis, ribose-5P => PRPP (M00005)
Pentose phosphate pathway, oxidative phase, glucose-6P => ribulose-5P (M00006)
Ubiquinone biosynthesis, prokaryotes, chorismate (+ polyprenyl-PP) => ubiquinol (M00117)
Glutathione biosynthesis, glutamate => glutathione (M00118)
Pantothenate biosynthesis, valine/L-aspartate => pantothenate (M00119)
Pentose phosphate pathway, non-oxidative phase, fructose-6P => ribose-5P (M00007)
Citrate cycle (TCA cycle, Krebs cycle) (M00009)
Proline biosynthesis, glutamate => proline (M00015)
Methionine biosynthesis, aspartate => homoserine => methionine (M00017)
Threonine biosynthesis, aspartate => homoserine => threonine (M00018)
Coenzyme A biosynthesis, pantothenate => CoA (M00120)
Heme biosynthesis, plants and bacteria, glutamate => heme (M00121)
Biotin biosynthesis, pimeloyl-ACP/CoA => biotin (M00123)
Pyridoxal phosphate biosynthesis, erythrose-4P => pyridoxal-P (M00124)
Assimilatory sulfate reduction, sulfate => H2S (M00176)
Homoprotocatechuate degradation, homoprotocatechuate => 2-oxohept-3-enedioate (M00533)
Betaine biosynthesis, choline => betaine (M00555)
Glycine cleavage system (M00621)
Und-P-alpha-L-Ara4N biosynthesis, UDP-Glc => UDP-L-Ara4FN => Und-P-alpha-L-Ara4N (M00761)
Cytochrome o ubiquinol oxidase (M00417)
Isoleucine biosynthesis, threonine => 2-oxobutanoate => isoleucine (M00570)
Pimeloyl-ACP biosynthesis, BioC-BioH pathway, malonyl-ACP => pimeloyl-ACP (M00572)
F-type ATPase, prokaryotes and chloroplasts (M00157)
Phosphate acetyltransferase-acetate kinase pathway, acetyl-CoA => acetate (M00579)
Leucine biosynthesis, 2-oxoisovalerate => 2-oxoisocaproate (M00432)
Fatty acid biosynthesis, initiation (M00082)
Fatty acid biosynthesis, elongation (M00083)
CAM (Crassulacean acid metabolism), dark (M00168)
Pyruvate oxidation, pyruvate => acetyl-CoA (M00307)
beta-Oxidation (M00087)
Phosphatidylethanolamine (PE) biosynthesis, PA => PS => PE (M00093)
Arginine biosynthesis, ornithine => arginine (M00844)
Siroheme biosynthesis, glutamyl-tRNA => siroheme (M00846)
Glycogen degradation, glycogen => glucose-6P (M00855)
Arginine succinyltransferase pathway, arginine => glutamate (M00879)
Lipoic acid biosynthesis, plants and bacteria, octanoyl-ACP => dihydrolipoyl-E2/H (M00881)
Molybdenum cofactor biosynthesis, GTP => molybdenum cofactor (M00880)
Phenylacetate degradation, phenylaxetate => acetyl-CoA/succinyl-CoA (M00878)
Pyrimidine deoxyribonucleotide biosynthesis, UDP => dTTP (M00938)
Proline degradation, proline => glutamate (M00970)
UDP-GlcNAc biosynthesis, prokaryotes, Fru-6P => UDP-GlcNAc (M00909)
UDP-MurNAc biosynthesis, Fru-6P => UDP-MurNAc (M00995)
PreQ1 biosynthesis, GTP => 7-Aminomethyl-7-deazaguanine (M00988)
UDP-GlcA/GalA biosynthesis, UDP-Glc => UDP-GlcA => UDP-GalA (M00999)
UDP-ManNAcA biosynthesis, UDP-GlcNAc => UDP-ManNAcA (M01014)
dTDP-D-Fuc4NAc biosynthesis, Glc-1P => dTDP-D-Fuc4NAc (M01025)
Methylcitrate cycle (M00982)

## Related pathways
Glycolysis / Gluconeogenesis; Citrate cycle (TCA cycle); Pentose phosphate pathway; Pentose and glucuronate interconversions; Fructose and mannose metabolism; Galactose metabolism; Ascorbate and aldarate metabolism; Fatty acid biosynthesis; Fatty acid degradation; Mycolic acid biosynthesis; Ubiquinone and other terpenoid-quinone biosynthesis; Oxidative phosphorylation; Arginine biosynthesis; Purine metabolism; Pyrimidine metabolism; Alanine, aspartate and glutamate metabolism; Glycine, serine and threonine metabolism; Monobactam biosynthesis; Cysteine and methionine metabolism; Valine, leucine and isoleucine degradation; Valine, leucine and isoleucine biosynthesis; Lysine biosynthesis; Lysine degradation; Arginine and proline metabolism; Carbapenem biosynthesis; Histidine metabolism; Tyrosine metabolism; Phenylalanine metabolism; Benzoate degradation; Tryptophan metabolism; Phenylalanine, tyrosine and tryptophan biosynthesis; Novobiocin biosynthesis; beta-Alanine metabolism; Taurine and hypotaurine metabolism; Selenocompound metabolism; Cyanoamino acid metabolism; D-Amino acid metabolism; Glutathione metabolism; Starch and sucrose metabolism; Other glycan degradation; Amino sugar and nucleotide sugar metabolism; Streptomycin biosynthesis; Polyketide sugar unit biosynthesis; Acarbose and validamycin biosynthesis; Lipopolysaccharide biosynthesis; O-Antigen nucleotide sugar biosynthesis; O-Antigen repeat unit biosynthesis; Exopolysaccharide biosynthesis; Peptidoglycan biosynthesis; Teichoic acid biosynthesis; Glycerolipid metabolism; Inositol phosphate metabolism; Glycerophospholipid metabolism; alpha-Linolenic acid metabolism; Sphingolipid metabolism; Pyruvate metabolism; Chloroalkane and chloroalkene degradation; Naphthalene degradation; Aminobenzoate degradation; Glyoxylate and dicarboxylate metabolism; Propanoate metabolism; Butanoate metabolism; C5-Branched dibasic acid metabolism; One carbon pool by folate; Methane metabolism; Carbon fixation by Calvin cycle; Other carbon fixation pathways; Thiamine metabolism; Riboflavin metabolism; Vitamin B6 metabolism; Nicotinate and nicotinamide metabolism; Pantothenate and CoA biosynthesis; Biotin metabolism; Lipoic acid metabolism; Folate biosynthesis; Porphyrin metabolism; Terpenoid backbone biosynthesis; Pinene, camphor and geraniol degradation; Nitrogen metabolism; Sulfur metabolism; Caprolactam degradation; Biosynthesis of various other secondary metabolites; Biosynthesis of various plant secondary metabolites; Biosynthesis of unsaturated fatty acids; Biosynthesis of siderophore group nonribosomal peptides
